# De Novo Triacylglycerol Biosynthesis TG(15:0/16:0/22:0) (SMP0073537, PW074553)

Organism: Bos taurus
Category: Metabolic

## Description
A triglyceride (TG, triacylglycerol, TAG, or triacylglyceride) is an ester derived from glycerol and three fatty acids. Triglycerides are the main constituents of body fat in humans and other animals, as well as vegetable fat. They are also present in the blood to enable the bidirectional transference of adipose fat and blood glucose from the liver, and are a major component of human skin oils (Wikipedia). De novo biosynthesis of triglycerides is also known as the phosphatidic acid pathway, and it is mainly associated with the liver and adipose tissue. All membrane-localized enzymes are coloured dark green in the image. First, dihydroxyacetone phosphate (or glycerone phosphate) from glycolysis is used by the cytosolic enzyme glycerol-3-phosphate dehydrogenase [NAD(+)] to synthesize sn-glycerol 3-phosphate. Second, the mitochondrial outer membrane enzyme glycerol-3-phosphate acyltransferase esterifies an acyl-group to the sn-1 position of sn-glycerol 3-phosphate to form 1-acyl-sn-glycerol 3-phosphate (lysophosphatidic acid or LPA). The next three steps are localized to the endoplasmic reticulum membrane. The enzyme 1-acyl-sn-glycerol-3-phosphate acyltransferase converts LPA into phosphatidic acid (1,2-diacyl-sn-glycerol 3-phosphate) by esterifying an acyl-group to the sn-2 position of the glycerol backbone. Next, magnesium-dependent phosphatidate phosphatase catalyzes the conversion of phosphatidic acid into diacylglycerol. Last, the enzyme diacylglycerol O-acyltransferase synthesizes triacylglycerol from diacylglycerol and a fatty acyl-CoA.

## Proteins
Glycerol-3-phosphate dehydrogenase [NAD(+)], cytoplasmic (GPD1, Q5EA88); Dihydroxyacetone phosphate acyltransferase (GNPAT, A4IF87); Lipin 1 (LPIN1, E1BPE8); Diacylglycerol O-acyltransferase 1 (DGAT1, Q8MK44); 1-acyl-sn-glycerol-3-phosphate acyltransferase alpha (AGPAT1, Q95JH2)

## Metabolites
Coenzyme A; DG(15:0/16:0/0:0); Dihydroxyacetone phosphate; Docosanoyl-CoA; Glycerol 3-phosphate; Hydrogen Ion; LPA(15:0/0:0); NAD; NADH; PA(15:0/16:0); Palmityl-CoA; Pentadecanoyl-CoA; Phosphate; TG(15:0/16:0/22:0); Water

## Reactions and transport
1. NADH + Dihydroxyacetone phosphate + Hydrogen Ion => NAD + Glycerol 3-phosphate; catalyst: Glycerol-3-phosphate dehydrogenase [NAD(+)], cytoplasmic (GPD1)
2. Pentadecanoyl-CoA + Glycerol 3-phosphate => Coenzyme A + LPA(15:0/0:0); catalyst: Dihydroxyacetone phosphate acyltransferase (GNPAT)
3. Transport: LPA(15:0/0:0) [Mitochondrial Outer Membrane] => LPA(15:0/0:0) [Endoplasmic Reticulum Membrane]
4. Palmityl-CoA + LPA(15:0/0:0) => Coenzyme A + PA(15:0/16:0); catalyst: 1-acyl-sn-glycerol-3-phosphate acyltransferase alpha (AGPAT1)
5. Water + PA(15:0/16:0) => DG(15:0/16:0/0:0) + Phosphate; catalyst: Lipin 1 (LPIN1)
6. DG(15:0/16:0/0:0) + Docosanoyl-CoA => Coenzyme A + TG(15:0/16:0/22:0); catalyst: Diacylglycerol O-acyltransferase 1 (DGAT1)

## Linked pathways
Glycolysis via Dihydroxyacetone phosphate